One subsystem of AGORA2 Escherichia coli F11, a genome-scale metabolic model of Escherichia coli F11, version 2.01: 22 reactions and 22 genes.

- Acetyl-CoA + Butanoyl-CoA <-> 3-Oxohexanoyl-CoA + Coenzyme A in the cytosol. acetyl-CoA C-acyltransferase (butanoyl-CoA) (r) (EC 2.3.1.16), encoded by (WP_000531977.1 or WP_000438744.1 or ECF11_RS01495 or ECF11_RS20440 or ECF11_RS21250) or (ECF11_RS01495 or WP_000786514.1 or ECF11_RS20440 or ECF11_RS21250 or ECF11_RS17490 or WP_000656014.1).
- Acetyl-CoA + Hexanoyl-CoA (n-C6:0CoA) <-> 3-Oxooctanoyl-CoA + Coenzyme A in the cytosol. acetyl-CoA C-acyltransferase (hexanoyl-CoA) (r) (EC 2.3.1.16), encoded by WP_000438744.1 or ECF11_RS20440 or ECF11_RS01495 or ECF11_RS21250 or WP_000531977.1.
- Acetyl-CoA + Octanoyl-CoA (n-C8:0CoA) <-> 3-Oxodecanoyl-CoA + Coenzyme A in the cytosol. acetyl-CoA C-acyltransferase (octanoyl-CoA) (r) (EC 2.3.1.16), encoded by ECF11_RS01495 or ECF11_RS21250 or ECF11_RS20440 or WP_000438744.1 or WP_000531977.1.
- Acetyl-CoA + Decanoyl-CoA (n-C10:0CoA) <-> 3-Oxododecanoyl-CoA + Coenzyme A in the cytosol. acetyl-CoA C-acyltransferase (decanoyl-CoA) (r) (EC 2.3.1.16), encoded by WP_000438744.1 or ECF11_RS21250 or ECF11_RS01495 or ECF11_RS20440 or WP_000531977.1.
- Acetyl-CoA + Dodecanoyl-CoA (n-C12:0CoA) <-> 3-Oxotetradecanoyl-CoA + Coenzyme A in the cytosol. acetyl-CoA C-acyltransferase (dodecanoyl-CoA) (r) (EC 2.3.1.16), encoded by WP_000438744.1 or ECF11_RS21250 or ECF11_RS01495 or ECF11_RS20440 or WP_000531977.1.
- Acetyl-CoA + Tetradecanoyl-CoA (n-C14:0CoA) <-> 3-oxopalmitoyl-CoA(4-) + Coenzyme A in the cytosol. acetyl-CoA C-acyltransferase (tetradecanoyl-CoA) (r) (EC 2.3.1.16), encoded by WP_000531977.1 or WP_000438744.1 or ECF11_RS01495 or ECF11_RS20440 or ECF11_RS21250.
- Water + O-Acylcarnitine <-> R total + L-Carnitine + proton in the cytosol. O-Acylcarnitine acylhydrolase, encoded by ECF11_RS22830 or WP_000815434.1.
- L-Carnitine + crotonobetainyl-CoA <-> L-Carnitinyl-CoA + crotonobetaine in the cytosol. crotonobetainyl-CoA: carnitine CoA transferase (EC 2.8.3.21), encoded by ECF11_RS22395.
- gamma-butyrobetainyl-CoA + Nicotinamide adenine dinucleotide <-> crotonobetainyl-CoA + proton + Nicotinamide adenine dinucleotide - reduced in the cytosol. Butyrobetainyl-CoA conversion to crotonobetainyl-CoA, no gene assigned.
- cis,cis-11,14-eicosadienoyl-CoA + Water -> Coenzyme A + Cis,Cis-11,14-Eicosadienoic Acid + proton in the cytosol. Acylcoa Hydrolase, Cis, Cis-11, 14-Eicosadienoyl Coenzyme A, encoded by ECF11_RS25310 or ECF11_RS01125.
- (13Z,16Z)-Docosadi-13,16-enoyl-CoA + Water <-> Coenzyme A + 13,16-Docosadienoic acid + 2 proton in the cytosol. (13Z,16Z)-Docosadi-13,16-enoyl-CoA hydrolase, encoded by ECF11_RS01125 or ECF11_RS25310.
- Water + Octanoyl-ACP (n-C8:0ACP) -> acyl carrier protein + proton + octanoate (n-C8:0) in the cytosol. fatty-acyl-ACP hydrolase (EC 3.1.2.21), encoded by ECF11_RS01125 or ECF11_RS25310.
- acyl carrier protein + Acetyl-CoA <-> Acetyl-ACP + Coenzyme A in the cytosol. Acetyl Coenzyme A Acp Transacylase (EC 2.3.1.38), encoded by ECF11_RS25255 and unknown gene.
- Decanoyl-ACP (n-C10:0ACP) + Water <-> acyl carrier protein + caprate + proton in the cytosol. fatty-acyl-ACP hydrolase, encoded by ECF11_RS01125 or ECF11_RS25310.
- acyl carrier protein + Malonyl-CoA <-> Coenzyme A + Malonyl-[acyl-carrier protein] in the cytosol. Malonyl Coenzyme A-Acp Transacylase (EC 2.3.1.85), encoded by ECF11_RS00070.
- (S)-3-Hydroxyacyl-CoA + Nicotinamide adenine dinucleotide <-> 3-Oxoacyl-CoA + proton + Nicotinamide adenine dinucleotide - reduced in the cytosol. (3S)-3-Hydroxyacyl-CoA:NAD+ oxidoreductase, encoded by ECF11_RS21245 or ECF11_RS20435.
- 3-Hydroxybutanoyl-CoA + Nicotinamide adenine dinucleotide phosphate <-> Acetoacetyl-CoA + 2 proton + Nicotinamide adenine dinucleotide phosphate - reduced in the cytosol. (S)-3-Hydroxybutanoyl-CoA:NADP+ oxidoreductase, encoded by WP_000982270.1.
- clupanodonyl CoA + Water -> clupanodonic acid + Coenzyme A + proton in the cytosol. Palmitoyl Coenzyme A Hydrolase (EC 3.1.2.2), encoded by ECF11_RS25310 or ECF11_RS01125.
- 11Z,14Z,17Z-Eicosatrienoyl Coenzyme A + Water -> 11,14,17-Eicosatrienoic acid + Coenzyme A + proton in the cytosol. Palmitoyl Coenzyme A Hydrolase (EC 3.1.2.2), encoded by ECF11_RS01125 or ECF11_RS25310.
- adrenyl coenzyme A + Water -> adrenic acid + Coenzyme A + proton in the cytosol. Palmitoyl Coenzyme A Hydrolase (EC 3.1.2.2), encoded by ECF11_RS01125 or ECF11_RS25310.
- O2 + Palmitoyl-CoA (n-C16:0CoA) + All-trans-Retinol -> Retinyl Palmitate + Coenzyme A + Water in the cytosol. Palmitoyl-CoA:retinol O-acyltransferase, encoded by ECF11_RS01855 or WP_000583009.1 or WP_000086708.1.
- Water + leukotriene C4(2-) <-> L-glutamate + Leukotriene D4 in the cytosol. (5-Glutamyl)-Peptide:Amino-Acid 5-Glutamyltransferase Arachidonic Acid Metabolism (EC 3.4.19.14), encoded by WP_000513805.1.

Genes: WP_000531977.1, WP_000438744.1, ECF11_RS01495, ECF11_RS20440, ECF11_RS21250, WP_000786514.1, ECF11_RS17490, WP_000656014.1, ECF11_RS22830, WP_000815434.1, ECF11_RS25255, ECF11_RS25310, ECF11_RS01125, ECF11_RS22395, ECF11_RS21245, ECF11_RS20435, WP_000982270.1, ECF11_RS00070, ECF11_RS01855, WP_000583009.1, WP_000086708.1, WP_000513805.1

Subsystem: Fatty acid oxidation